Transport, periplasmatic in Shigella flexneri 2747 71 (part 3 of 6)
Subsystem of AGORA2 Shigella flexneri 2747 71, a genome-scale metabolic model of Shigella flexneri 2747 71, version 2.01. It holds 1058 reactions.

345. cerivastatin-M23-glucuronide diffusion extracellular to periplasm (CVM23GLUCtex)
   cerivastatin-M23-glucuronide [extracellular space] <=> cerivastatin-M23-glucuronide [periplasm]

346. Glucuronate transport in via proton symport cerivastatin-M23-glucuronide, periplasmatic (CVM23GLUCt2pp)
   cerivastatin-M23-glucuronide [periplasm] + proton [periplasm] => cerivastatin-M23-glucuronide [cytosol] + proton [cytosol]

347. L-cysteine diffusion extracellular to periplasm (CYS_Ltex)
   L-cysteine [extracellular space] <=> L-cysteine [periplasm]

348. L-cysteine reversible transport via proton symport, periplasmatic (CYSt2rpp)
   L-cysteine [periplasm] + proton [periplasm] <=> L-cysteine [cytosol] + proton [cytosol]

349. Cytidine diffusion extracellular to periplasm (CYTDtex)
   Cytidine [extracellular space] <=> Cytidine [periplasm]

350. cytidine transport in via proton symport, periplasmatic (CYTDt2pp)
   Cytidine [periplasm] + proton [periplasm] => Cytidine [cytosol] + proton [cytosol]

351. Cytidine Transport in via Sodium Symport, periplasmatic (CYTDt4pp)
   Cytidine [periplasm] + Sodium [periplasm] => Cytidine [cytosol] + Sodium [cytosol]

352. Clonazepam diffusion extracellular to periplasm (CZPtex)
   Clonazepam [extracellular space] <=> Clonazepam [periplasm]

353. Deaminated Amiodarone Glucuronide (M14) diffusion extracellular to periplasm (DAA_GLCtex)
   Deaminated Amiodarone Glucuronide (M14) [extracellular space] <=> Deaminated Amiodarone Glucuronide (M14) [periplasm]

354. Glucuronate transport in via proton symport Deaminated Amiodarone Glucuronide (M14), periplasmatic (DAA_GLCt2pp)
   Deaminated Amiodarone Glucuronide (M14) [periplasm] + proton [periplasm] => Deaminated Amiodarone Glucuronide (M14) [cytosol] + proton [cytosol]

355. beta-glucuronidase reaction product export Deaminated Amiodarone (M5), periplasmatic (DAAtepp)
   Deaminated Amiodarone (M5) [cytosol] => Deaminated Amiodarone (M5) [periplasm]

356. Deaminated Amiodarone (M5) diffusion extracellular to periplasm (DAAtex)
   Deaminated Amiodarone (M5) [extracellular space] <=> Deaminated Amiodarone (M5) [periplasm]

357. 2-deoxyadenosine diffusion extracellular to periplasm (DAD_2tex)
   2-deoxyadenosine [extracellular space] <=> 2-deoxyadenosine [periplasm]

358. deoxyadenosine transport in via proton symport reversible, periplasmatic (DADNt2rpp)
   2-deoxyadenosine [periplasm] + proton [periplasm] <=> 2-deoxyadenosine [cytosol] + proton [cytosol]

359. Diclofenac Acyl Glucuronide diffusion extracellular to periplasm (DCF_GLCtex)
   Diclofenac Acyl Glucuronide [extracellular space] <=> Diclofenac Acyl Glucuronide [periplasm]

360. Glucuronate transport in via proton symport Diclofenac Acyl Glucuronide, periplasmatic (DCF_GLCt2pp)
   Diclofenac Acyl Glucuronide [periplasm] + proton [periplasm] => Diclofenac Acyl Glucuronide [cytosol] + proton [cytosol]

361. beta-glucuronidase reaction product export Diclofenac, periplasmatic (DCFtepp)
   Diclofenac [cytosol] => Diclofenac [periplasm]

362. Diclofenac diffusion extracellular to periplasm (DCFtex)
   Diclofenac [extracellular space] <=> Diclofenac [periplasm]

363. Deoxycytidine diffusion extracellular to periplasm (DCYTtex)
   Deoxycytidine [extracellular space] <=> Deoxycytidine [periplasm]

364. deoxycytidine transport in via proton symport reversible, periplasmatic (DCYTt2rpp)
   Deoxycytidine [periplasm] + proton [periplasm] <=> Deoxycytidine [cytosol] + proton [cytosol]

365. Di-N-Desethylamiodarone Glucuronide Conjugate (DDEA_Glc)  diffusion extracellular to periplasm (DDEA_GLCtex)
   Di-N-Desethylamiodarone Glucuronide Conjugate (DDEA_Glc) [extracellular space] <=> Di-N-Desethylamiodarone Glucuronide Conjugate (DDEA_Glc) [periplasm]

366. Glucuronate transport in via proton symport Di-N-Desethylamiodarone Glucuronide Conjugate (DDEA_Glc), periplasmatic (DDEA_GLCt2pp)
   Di-N-Desethylamiodarone Glucuronide Conjugate (DDEA_Glc) [periplasm] + proton [periplasm] => Di-N-Desethylamiodarone Glucuronide Conjugate (DDEA_Glc) [cytosol] + proton [cytosol]

367. beta-glucuronidase reaction product export Di-N-Desethylamiodarone (DDEA), periplasmatic (DDEAtepp)
   Di-N-Desethylamiodarone (DDEA) [cytosol] => Di-N-Desethylamiodarone (DDEA) [periplasm]

368. Di-N-Desethylamiodarone (DDEA)  diffusion extracellular to periplasm (DDEAtex)
   Di-N-Desethylamiodarone (DDEA) [extracellular space] <=> Di-N-Desethylamiodarone (DDEA) [periplasm]

369. Desmethylastemozole Glucuronide diffusion extracellular to periplasm (DES_ASTZL_GLCtex)
   Desmethylastemozole Glucuronide [extracellular space] <=> Desmethylastemozole Glucuronide [periplasm]

370. Glucuronate transport in via proton symport Desmethylastemozole Glucuronide, periplasmatic (DES_ASTZL_GLCt2pp)
   Desmethylastemozole Glucuronide [periplasm] + proton [periplasm] => Desmethylastemozole Glucuronide [cytosol] + proton [cytosol]

371. beta-glucuronidase reaction product export Desmethylastemizole, periplasmatic (DES_ASTZLtepp)
   Desmethylastemizole [cytosol] => Desmethylastemizole [periplasm]

372. Desmethylastemizole diffusion extracellular to periplasm (DES_ASTZLtex)
   Desmethylastemizole [extracellular space] <=> Desmethylastemizole [periplasm]

373. Gemcitabine diffusion extracellular to periplasm (DFDCYTDtex)
   Gemcitabine [extracellular space] <=> Gemcitabine [periplasm]

374. Cytidine Deaminase (Gemcitabine), periplasmatic (DFDCYTDDepp)
   Gemcitabine + Water + proton => 2,2-Difluorodeoxyuridine + Ammonium  (periplasm)

375. 2,2-Difluorodeoxyuridine diffusion extracellular to periplasm (DFDURItex)
   2,2-Difluorodeoxyuridine [extracellular space] <=> 2,2-Difluorodeoxyuridine [periplasm]

376. Deoxyguanosine diffusion extracellular to periplasm (DGSNtex)
   Deoxyguanosine [extracellular space] <=> Deoxyguanosine [periplasm]

377. deoxyguanosine transport in via proton symport, periplasmatic (DGSNt2pp)
   Deoxyguanosine [periplasm] + proton [periplasm] => Deoxyguanosine [cytosol] + proton [cytosol]

378. 5,6-Dihydro-5-fluorouracil diffusion extracellular to periplasm (DH5FURAtex)
   5,6-Dihydro-5-fluorouracil [extracellular space] <=> 5,6-Dihydro-5-fluorouracil [periplasm]

379. 5,6-Dihydro 5-Fluoro Uracil Transport via Faciliated Diffusion, periplasmatic (DH5FURAtpp)
   5,6-Dihydro-5-fluorouracil [periplasm] <=> 5,6-Dihydro-5-fluorouracil [cytosol]

380. 3-(2,3-Dihydroxyphenyl)propanoate diffusion extracellular to periplasm (DHPPPNtex)
   3-(2,3-Dihydroxyphenyl)propanoate [extracellular space] <=> 3-(2,3-Dihydroxyphenyl)propanoate [periplasm]

381. 3-(2,3-Dihydroxyphenyl)propanoate transport in via proton symport reversible, periplasmatic (DHPPPNt2rpp)
   3-(2,3-Dihydroxyphenyl)propanoate [periplasm] + proton [periplasm] <=> 3-(2,3-Dihydroxyphenyl)propanoate [cytosol] + proton [cytosol]

382. Digoxin 16-Glucuronide diffusion extracellular to periplasm (DIGOXIN_GLCtex)
   Digoxin 16-Glucuronide [extracellular space] <=> Digoxin 16-Glucuronide [periplasm]

383. Glucuronate transport in via proton symport Digoxin 16-Glucuronide, periplasmatic (DIGOXIN_GLCt2pp)
   Digoxin 16-Glucuronide [periplasm] + proton [periplasm] => Digoxin 16-Glucuronide [cytosol] + proton [cytosol]

384. beta-glucuronidase reaction product export Digoxin, periplasmatic (DIGOXINtepp)
   Digoxin [cytosol] => Digoxin [periplasm]

385. Digoxin diffusion extracellular to periplasm (DIGOXINtex)
   Digoxin [extracellular space] <=> Digoxin [periplasm]

386. Deoxyinosine diffusion extracellular to periplasm (DINtex)
   Deoxyinosine [extracellular space] <=> Deoxyinosine [periplasm]

387. deoxyinosine transport in via proton symport, periplasmatic (DINSt2pp)
   Deoxyinosine [periplasm] + proton [periplasm] => Deoxyinosine [cytosol] + proton [cytosol]

388. Deleobuvir Glucuronide diffusion extracellular to periplasm (DLB_GLCtex)
   Deleobuvir Glucuronide [extracellular space] <=> Deleobuvir Glucuronide [periplasm]

389. Glucuronate transport in via proton symport Deleobuvir Glucuronide, periplasmatic (DLB_GLCt2pp)
   Deleobuvir Glucuronide [periplasm] + proton [periplasm] => Deleobuvir Glucuronide [cytosol] + proton [cytosol]

390. beta-glucuronidase reaction product export Deleobuvir, periplasmatic (DLBtepp)
   Deleobuvir [cytosol] => Deleobuvir [periplasm]

391. Deleobuvir diffusion extracellular to periplasm (DLBtex)
   Deleobuvir [extracellular space] <=> Deleobuvir [periplasm]

392. Dimethyl sulfoxide diffusion extracellular to periplasm (DMSOtex)
   Dimethyl sulfoxide [extracellular space] <=> Dimethyl sulfoxide [periplasm]

393. Dimethyl sulfide diffusion extracellular to periplasm (DMStex)
   Dimethyl sulfide [extracellular space] <=> Dimethyl sulfide [periplasm]

394. beta-glucuronidase reaction product export 5-O-Desmethyl Donepezil, periplasmatic (DNPZ_5DEStepp)
   5-O-Desmethyl Donepezil [cytosol] => 5-O-Desmethyl Donepezil [periplasm]

395. 5-O-Desmethyl Donepezil diffusion extracellular to periplasm (DNPZ_5DEStex)
   5-O-Desmethyl Donepezil [extracellular space] <=> 5-O-Desmethyl Donepezil [periplasm]

396. beta-glucuronidase reaction product export 6-O-Desmethyldonepezil, periplasmatic (DNPZ_6DEStepp)
   6-O-Desmethyldonepezil [cytosol] => 6-O-Desmethyldonepezil [periplasm]

397. 6-O-Desmethyldonepezil diffusion extracellular to periplasm (DNPZ_6DEStex)
   6-O-Desmethyldonepezil [extracellular space] <=> 6-O-Desmethyldonepezil [periplasm]

398. Donepezil Metabolite M11 diffusion extracellular to periplasm (DNPZ_M11tex)
   Donepezil Metabolite M11 [extracellular space] <=> Donepezil Metabolite M11 [periplasm]

399. Glucuronate transport in via proton symport Donepezil Metabolite M11, periplasmatic (DNPZ_M11t2pp)
   Donepezil Metabolite M11 [periplasm] + proton [periplasm] => Donepezil Metabolite M11 [cytosol] + proton [cytosol]

400. Donepezil Metabolite M12 diffusion extracellular to periplasm (DNPZ_M12tex)
   Donepezil Metabolite M12 [extracellular space] <=> Donepezil Metabolite M12 [periplasm]

401. Glucuronate transport in via proton symport Donepezil Metabolite M12, periplasmatic (DNPZ_M12t2pp)
   Donepezil Metabolite M12 [periplasm] + proton [periplasm] => Donepezil Metabolite M12 [cytosol] + proton [cytosol]

402. Donepezil Metabolite M13 diffusion extracellular to periplasm (DNPZ_M13tex)
   Donepezil Metabolite M13 [extracellular space] <=> Donepezil Metabolite M13 [periplasm]

403. Glucuronate transport in via proton symport Donepezil Metabolite M13, periplasmatic (DNPZ_M13t2pp)
   Donepezil Metabolite M13 [periplasm] + proton [periplasm] => Donepezil Metabolite M13 [cytosol] + proton [cytosol]

404. Donepezil Metabolite M14 diffusion extracellular to periplasm (DNPZ_M14tex)
   Donepezil Metabolite M14 [extracellular space] <=> Donepezil Metabolite M14 [periplasm]

405. Glucuronate transport in via proton symport Donepezil Metabolite M14, periplasmatic (DNPZ_M14t2pp)
   Donepezil Metabolite M14 [periplasm] + proton [periplasm] => Donepezil Metabolite M14 [cytosol] + proton [cytosol]

406. beta-glucuronidase reaction product export Donepezil Metabolite M9, periplasmatic (DNPZ_M9tepp)
   Donepezil Metabolite M9 [cytosol] => Donepezil Metabolite M9 [periplasm]

407. Donepezil Metabolite M9 diffusion extracellular to periplasm (DNPZ_M9tex)
   Donepezil Metabolite M9 [extracellular space] <=> Donepezil Metabolite M9 [periplasm]

408. Etravarine Dihydroxylated Glucuronide diffusion extracellular to periplasm (DOH_ETR_GLCtex)
   Etravarine Dihydroxylated Glucuronide [extracellular space] <=> Etravarine Dihydroxylated Glucuronide [periplasm]

409. Glucuronate transport in via proton symport Etravarine Dihydroxylated Glucuronide, periplasmatic (DOH_ETR_GLCt2pp)
   Etravarine Dihydroxylated Glucuronide [periplasm] + proton [periplasm] => Etravarine Dihydroxylated Glucuronide [cytosol] + proton [cytosol]

410. beta-glucuronidase reaction product export Etravarine Dihydroxylated (M4  M5  M6), periplasmatic (DOH_ETRtepp)
   Etravarine Dihydroxylated (M4, M5, M6) [cytosol] => Etravarine Dihydroxylated (M4, M5, M6) [periplasm]

411. Etravarine Dihydroxylated (M4, M5, M6) diffusion extracellular to periplasm (DOH_ETRtex)
   Etravarine Dihydroxylated (M4, M5, M6) [extracellular space] <=> Etravarine Dihydroxylated (M4, M5, M6) [periplasm]

412. Dihydroxyvoriconazole Glucuronide diffusion extracellular to periplasm (DOH_VCZ_GLCtex)
   Dihydroxyvoriconazole Glucuronide [extracellular space] <=> Dihydroxyvoriconazole Glucuronide [periplasm]

413. Glucuronate transport in via proton symport Dihydroxyvoriconazole Glucuronide, periplasmatic (DOH_VCZ_GLCt2pp)
   Dihydroxyvoriconazole Glucuronide [periplasm] + proton [periplasm] => Dihydroxyvoriconazole Glucuronide [cytosol] + proton [cytosol]

414. beta-glucuronidase reaction product export Dihydroxyvoriconazole, periplasmatic (DOH_VCZtepp)
   Dihydroxyvoriconazole [cytosol] => Dihydroxyvoriconazole [periplasm]

415. Dihydroxyvoriconazole diffusion extracellular to periplasm (DOH_VCZtex)
   Dihydroxyvoriconazole [extracellular space] <=> Dihydroxyvoriconazole [periplasm]

416. 2-deoxy-D-ribose diffusion extracellular to periplasm (DRIBtex)
   2-deoxy-D-ribose [extracellular space] <=> 2-deoxy-D-ribose [periplasm]

417. Deoxyribose transport via ABC system, periplasmatic (DRIBabcpp)
   ATP [cytosol] + 2-deoxy-D-ribose [periplasm] + Water [cytosol] => ADP [cytosol] + 2-deoxy-D-ribose [cytosol] + proton [cytosol] + hydrogenphosphate [cytosol]

418. Deoxyuridine diffusion extracellular to periplasm (DURItex)
   Deoxyuridine [extracellular space] <=> Deoxyuridine [periplasm]

419. deoxyuridine transport in via proton symport, periplasmatic (DURIt2pp)
   Deoxyuridine [periplasm] + proton [periplasm] => Deoxyuridine [cytosol] + proton [cytosol]

420. Dextrorphan O-Glucuronide diffusion extracellular to periplasm (DXO_GLCtex)
   Dextrorphan O-Glucuronide [extracellular space] <=> Dextrorphan O-Glucuronide [periplasm]

421. Glucuronate transport in via proton symport Dextrorphan O-Glucuronide, periplasmatic (DXO_GLCt2pp)
   Dextrorphan O-Glucuronide [periplasm] + proton [periplasm] => Dextrorphan O-Glucuronide [cytosol] + proton [cytosol]

422. beta-glucuronidase reaction product export Dextrorphan, periplasmatic (DXOtepp)
   Dextrorphan [cytosol] => Dextrorphan [periplasm]

423. Dextrorphan diffusion extracellular to periplasm (DXOtex)
   Dextrorphan [extracellular space] <=> Dextrorphan [periplasm]

424. Efavirenz Glucuronide diffusion extracellular to periplasm (EFV_GLCtex)
   Efavirenz Glucuronide [extracellular space] <=> Efavirenz Glucuronide [periplasm]

425. Glucuronate transport in via proton symport Efavirenz Glucuronide, periplasmatic (EFV_GLCt2pp)
   Efavirenz Glucuronide [periplasm] + proton [periplasm] => Efavirenz Glucuronide [cytosol] + proton [cytosol]

426. beta-glucuronidase reaction product export Efavirenz, periplasmatic (EFVtepp)
   Efavirenz [cytosol] => Efavirenz [periplasm]

427. Efavirenz diffusion extracellular to periplasm (EFVtex)
   Efavirenz [extracellular space] <=> Efavirenz [periplasm]

428. Eltrombopag Glucuronide (M2) diffusion extracellular to periplasm (ELTR_GLCtex)
   Eltrombopag Glucuronide (M2) [extracellular space] <=> Eltrombopag Glucuronide (M2) [periplasm]

429. Glucuronate transport in via proton symport Eltrombopag Glucuronide (M2), periplasmatic (ELTR_GLCt2pp)
   Eltrombopag Glucuronide (M2) [periplasm] + proton [periplasm] => Eltrombopag Glucuronide (M2) [cytosol] + proton [cytosol]

430. Eltrombopag M3 (Glucuronide Conjugate) diffusion extracellular to periplasm (ELTR_M3tex)
   Eltrombopag M3 (Glucuronide Conjugate) [extracellular space] <=> Eltrombopag M3 (Glucuronide Conjugate) [periplasm]

431. Glucuronate transport in via proton symport Eltrombopag M3 (Glucuronide Conjugate), periplasmatic (ELTR_M3t2pp)
   Eltrombopag M3 (Glucuronide Conjugate) [periplasm] + proton [periplasm] => Eltrombopag M3 (Glucuronide Conjugate) [cytosol] + proton [cytosol]

432. Eltrombopag M4 (Glucuronide Conjugate) diffusion extracellular to periplasm (ELTR_M4tex)
   Eltrombopag M4 (Glucuronide Conjugate) [extracellular space] <=> Eltrombopag M4 (Glucuronide Conjugate) [periplasm]

433. Glucuronate transport in via proton symport Eltrombopag M4 (Glucuronide Conjugate), periplasmatic (ELTR_M4t2pp)
   Eltrombopag M4 (Glucuronide Conjugate) [periplasm] + proton [periplasm] => Eltrombopag M4 (Glucuronide Conjugate) [cytosol] + proton [cytosol]

434. beta-glucuronidase reaction product export Eltrombopag, periplasmatic (ELTRtepp)
   Eltrombopag [cytosol] => Eltrombopag [periplasm]

435. Eltrombopag diffusion extracellular to periplasm (ELTRtex)
   Eltrombopag [extracellular space] <=> Eltrombopag [periplasm]

436. 17beta-estradiol 3-glucosiduronic acid diffusion extracellular to periplasm (ESTRADIOLGLCtex)
   17beta-estradiol 3-glucosiduronic acid [extracellular space] <=> 17beta-estradiol 3-glucosiduronic acid [periplasm]

437. Glucuronate transport in via proton symport estradiol-17-glucuronide, periplasmatic (ESTRADIOLGLCt2ipp)
   17beta-estradiol 3-glucosiduronic acid [periplasm] + proton [periplasm] => 17beta-estradiol 3-glucosiduronic acid [cytosol] + proton [cytosol]

438. beta-glucuronidase reaction product export estradiol, periplasmatic (ESTRADIOLtepp)
   Estradiol c [cytosol] => Estradiol c [periplasm]

439. estradiol diffusion extracellular to periplasm (ESTRADIOLtex)
   Estradiol c [extracellular space] <=> Estradiol c [periplasm]

440. 16-Glucuronide-estriol diffusion extracellular to periplasm (ESTRIOLGLCtex)
   16-Glucuronide-estriol [extracellular space] <=> 16-Glucuronide-estriol [periplasm]

441. Glucuronate transport in via proton symport estriol-16-glucuronide, periplasmatic (ESTRIOLGLCt2pp)
   16-Glucuronide-estriol [periplasm] + proton [periplasm] => 16-Glucuronide-estriol [cytosol] + proton [cytosol]

442. beta-glucuronidase reaction product export estriol, periplasmatic (ESTRIOLtepp)
   Estriol c [cytosol] => Estriol c [periplasm]

443. estriol diffusion extracellular to periplasm (ESTRIOLtex)
   Estriol c [extracellular space] <=> Estriol c [periplasm]

444. estrone 3-glucosiduronic acid diffusion extracellular to periplasm (ESTRONEGLCtex)
   estrone 3-glucosiduronic acid [extracellular space] <=> estrone 3-glucosiduronic acid [periplasm]

445. Glucuronate transport in via proton symport Estrone-3-glucuronide, periplasmatic (ESTRONEGLCt2pp)
   estrone 3-glucosiduronic acid [periplasm] + proton [periplasm] => estrone 3-glucosiduronic acid [cytosol] + proton [cytosol]

446. estrone diffusion extracellular to periplasm (ESTRONEtex)
   Estrone cytosol [extracellular space] <=> Estrone cytosol [periplasm]

447. beta-glucuronidase reaction product export estrone, periplasmatic (ESTRONEtpp)
   Estrone cytosol [cytosol] => Estrone cytosol [periplasm]

448. ethanesulfonate diffusion extracellular to periplasm (ETHSO3tex)
   ethanesulfonate [extracellular space] <=> ethanesulfonate [periplasm]

449. ethanesulfonate transport via ABC system, periplasmatic (ETHSO3abcpp)
   ATP [cytosol] + ethanesulfonate [periplasm] + Water [cytosol] => ADP [cytosol] + ethanesulfonate [cytosol] + proton [cytosol] + hydrogenphosphate [cytosol]

450. ethanol diffusion extracellular to periplasm (ETOHtex)
   Ethanol [extracellular space] <=> Ethanol [periplasm]

451. ethanol reversible transport via proton symport, periplasmatic (ETOHt2rpp)
   Ethanol [periplasm] + proton [periplasm] <=> Ethanol [cytosol] + proton [cytosol]

452. Ezetimibe Glucuronide diffusion extracellular to periplasm (EZTMB_GLCtex)
   Ezetimibe Glucuronide [extracellular space] <=> Ezetimibe Glucuronide [periplasm]

453. Glucuronate transport in via proton symport Ezetimibe Glucuronide, periplasmatic (EZTMB_GLCt2pp)
   Ezetimibe Glucuronide [periplasm] + proton [periplasm] => Ezetimibe Glucuronide [cytosol] + proton [cytosol]

454. beta-glucuronidase reaction product export Ezetimibe, periplasmatic (EZTMBtepp)
   Ezetimibe [cytosol] => Ezetimibe [periplasm]

455. Ezetimibe diffusion extracellular to periplasm (EZTMBtex)
   Ezetimibe [extracellular space] <=> Ezetimibe [periplasm]

456. Fe2+ diffusion extracellular to periplasm (FE2tex)
   Fe2+ [extracellular space] <=> Fe2+ [periplasm]

457. iron (II) transport via ABC system, periplasmatic (FE2abcpp)
   ATP [cytosol] + Fe2+ [periplasm] + Water [cytosol] => ADP [cytosol] + Fe2+ [cytosol] + proton [cytosol] + hydrogenphosphate [cytosol]

458. Fe3+ diffusion extracellular to periplasm (FE3tex)
   Fe3+ [extracellular space] <=> Fe3+ [periplasm]

459. iron (III) transport via ABC system, periplasmatic (FE3abcpp), EC 3.6.3.30
   ATP [cytosol] + Fe3+ [periplasm] + Water [cytosol] => ADP [cytosol] + Fe3+ [cytosol] + proton [cytosol] + hydrogenphosphate [cytosol]

460. iron III transport, periplasmatic (FE3t4pp)
   Fe3+ [periplasm] => Fe3+ [cytosol]

461. Ferrichrome diffusion extracellular to periplasm (FECRMtex)
   Ferrichrome [extracellular space] <=> Ferrichrome [periplasm]

462. Ferrichrome transport via ABC module, periplasmatic (FECRMabcpp), EC 3.6.3.34
   ATP [cytosol] + Ferrichrome [periplasm] + Water [cytosol] => ADP [cytosol] + Ferrichrome [cytosol] + proton [cytosol] + hydrogenphosphate [cytosol]

463. Formate diffusion extracellular to periplasm (FORtex)
   Formate [extracellular space] <=> Formate [periplasm]

464. formate transport in via proton symport, periplasmatic (FORt2rpp)
   Formate [periplasm] + proton [periplasm] <=> Formate [cytosol] + proton [cytosol]

465. D-Fructose diffusion extracellular to periplasm (FRUtex)
   D-Fructose [extracellular space] <=> D-Fructose [periplasm]

466. D-fructose transport via PEP:Pyr PTS, periplasmatic (FRUptspp)
   D-Fructose [periplasm] + Phosphoenolpyruvate [cytosol] => D-Fructose 1-phosphate [cytosol] + Pyruvate [cytosol]

467. L-Fucose 1-phosphate diffusion extracellular to periplasm (FUC1P_Ltex)
   L-Fucose 1-phosphate [extracellular space] <=> L-Fucose 1-phosphate [periplasm]

468. Fucose 1-phosphate transport via phosphate antiport, periplasmatic (F1PPtpp)
   L-Fucose 1-phosphate [periplasm] + 2 hydrogenphosphate [cytosol] <=> L-Fucose 1-phosphate [cytosol] + 2 hydrogenphosphate [periplasm]

469. Fumarate diffusion extracellular to periplasm (FUMtex)
   Fumarate [extracellular space] <=> Fumarate [periplasm]

470. Fumarate transport via proton symport (2 H), periplasmatic (FUMt2_2pp)
   Fumarate [periplasm] + 2 proton [periplasm] => Fumarate [cytosol] + 2 proton [cytosol]

471. Fumarate transport via diffusion, periplasmatic (FUMtpp)
   Fumarate [cytosol] <=> Fumarate [periplasm]

472. fluvstatin-glucuronide diffusion extracellular to periplasm (FVSGLUCtex)
   fluvstatin-glucuronide [extracellular space] <=> fluvstatin-glucuronide [periplasm]

473. Glucuronate transport in via proton symport fluvstatin-glucuronide, periplasmatic (FVSGLUCt2pp)
   fluvstatin-glucuronide [periplasm] + proton [periplasm] => fluvstatin-glucuronide [cytosol] + proton [cytosol]

474. des-isopropyl-dihydro-fluvastatin-tetranor-glucuronide diffusion extracellular to periplasm (FVSTETGLUtex)
   des-isopropyl-dihydro-fluvastatin-tetranor-glucuronide [extracellular space] <=> des-isopropyl-dihydro-fluvastatin-tetranor-glucuronide [periplasm]

475. Glucuronate transport in via proton symport des-isopropyl-dihydro-fluvastatin-tetranor-glucuronide, periplasmatic (FVSTETGLUt2pp)
   des-isopropyl-dihydro-fluvastatin-tetranor-glucuronide [periplasm] + proton [periplasm] => des-isopropyl-dihydro-fluvastatin-tetranor-glucuronide [cytosol] + proton [cytosol]

476. beta-glucuronidase reaction product export des-isopropyl-dihydro-fluvastatin-tetranor, periplasmatic (FVSTETtepp)
   des-isopropyl-dihydro-fluvastatin-tetranor [cytosol] => des-isopropyl-dihydro-fluvastatin-tetranor [periplasm]

477. des-isopropyl-dihydro-fluvastatin-tetranor diffusion extracellular to periplasm (FVSTETtex)
   des-isopropyl-dihydro-fluvastatin-tetranor [extracellular space] <=> des-isopropyl-dihydro-fluvastatin-tetranor [periplasm]

478. beta-glucuronidase reaction product export fluvastatin, periplasmatic (FVStepp)
   fluvastatin [cytosol] => fluvastatin [periplasm]

479. fluvastatin diffusion extracellular to periplasm (FVStex)
   fluvastatin [extracellular space] <=> fluvastatin [periplasm]

480. D-Glucose 6-phosphate diffusion extracellular to periplasm (G6Ptex)
   D-Glucose 6-phosphate [extracellular space] <=> D-Glucose 6-phosphate [periplasm]

481. Glucose-6-phosphate transport via phosphate antiport, periplasmatic (G6Pt6_2pp)
   D-Glucose 6-phosphate [periplasm] + 2 hydrogenphosphate [cytosol] => D-Glucose 6-phosphate [cytosol] + 2 hydrogenphosphate [periplasm]

482. D-Galactonate diffusion extracellular to periplasm (GALCTN_Dtex)
   D-Galactonate [extracellular space] <=> D-Galactonate [periplasm]

483. D-galactonate transport via proton symport, reversible, periplasmatic (GALCTNt2rpp)
   D-Galactonate [periplasm] + proton [periplasm] <=> D-Galactonate [cytosol] + proton [cytosol]

484. D-Galactarate diffusion extracellular to periplasm (GALCT_Dtex)
   D-Galactarate [extracellular space] <=> D-Galactarate [periplasm]

485. galactarate transport in via proton symport, periplasmatic (GALACtpp)
   D-Galactarate [periplasm] + proton [periplasm] <=> D-Galactarate [cytosol] + proton [cytosol]

486. galactitol diffusion extracellular to periplasm (GALTtex)
   galactitol [extracellular space] <=> galactitol [periplasm]

487. Galactitol transport via PEP:Pyr PTS, periplasmatic (GALTptspp)
   galactitol [periplasm] + Phosphoenolpyruvate [cytosol] => Galactitol 1-phosphate [cytosol] + Pyruvate [cytosol]

488. galacturonate transport in via proton symport, periplasmatic (GALURt2rpp)
   D-Galacturonate [cytosol] + proton [cytosol] <=> D-Galacturonate [periplasm] + proton [periplasm]

489. D-Galacturonate diffusion extracellular to periplasm (GALURtex)
   D-Galacturonate [extracellular space] <=> D-Galacturonate [periplasm]

490. D-Galactose diffusion extracellular to periplasm (GALtex)
   D-Galactose [extracellular space] <=> D-Galactose [periplasm]

491. D-galactose transport via ABC system, periplasmatic (GALabcpp), EC 3.6.3.17
   ATP [cytosol] + D-Galactose [periplasm] + Water [cytosol] => ADP [cytosol] + D-Galactose [cytosol] + proton [cytosol] + hydrogenphosphate [cytosol]

492. Galactose Transport (Uniport), periplasmatic (GALt1rpp)
   D-Galactose [periplasm] <=> D-Galactose [cytosol]

493. D-Galactose Transport via Proton Symport, periplasmatic (GALt2_2ipp)
   D-Galactose [periplasm] + 2 proton [periplasm] => D-Galactose [cytosol] + 2 proton [cytosol]

494. D-Glucosamine diffusion extracellular to periplasm (GAMtex)
   D-Glucosamine [extracellular space] <=> D-Glucosamine [periplasm]

495. D-glucosamine transport via PEP:Pyr PTS, periplasmatic (GAMptspp)
   D-Glucosamine [periplasm] + Phosphoenolpyruvate [cytosol] => D-Glucosamine 6-phosphate [cytosol] + Pyruvate [cytosol]

496. gamma-butyrobetaine transport, periplasmatic (GBBTNtpp)
   gamma-butyrobetaine [cytosol] => gamma-butyrobetaine [periplasm]

497. glucuronide-conjugate of 3-methoxy-acetaminophen diffusion extracellular to periplasm (GLC3MEACPtex)
   glucuronide-conjugate of 3-methoxy-acetaminophen [extracellular space] <=> glucuronide-conjugate of 3-methoxy-acetaminophen [periplasm]

498. Glucuronate transport in via proton symport glucuronide-conjugate of 3-methoxy-acetaminophen, periplasmatic (GLC3MEACPt2pp)
   glucuronide-conjugate of 3-methoxy-acetaminophen [periplasm] + proton [periplasm] => glucuronide-conjugate of 3-methoxy-acetaminophen [cytosol] + proton [cytosol]

499. D-gluconate diffusion extracellular to periplasm (GLCNtex)
   D-gluconate [extracellular space] <=> D-gluconate [periplasm]

500. D-gluconate transport via proton symport, reversible, periplasmatic (GLCNt2rpp)
   D-gluconate [periplasm] + proton [periplasm] <=> D-gluconate [cytosol] + proton [cytosol]

501. D-glucarate(2-) diffusion extracellular to periplasm (GLCRtex)
   D-glucarate(2-) [extracellular space] <=> D-glucarate(2-) [periplasm]

502. glucarate transport in via proton symport, periplasmatic (GLCRt2pp)
   D-glucarate(2-) [periplasm] + proton [periplasm] <=> D-glucarate(2-) [cytosol] + proton [cytosol]

503. D-glucuronate diffusion extracellular to periplasm (GLCURtex)
   D-glucuronate [extracellular space] <=> D-glucuronate [periplasm]

504. glucuronate transport in via proton symport, periplasmatic (GLCURt2rpp)
   D-glucuronate [periplasm] + proton [periplasm] <=> D-glucuronate [cytosol] + proton [cytosol]

505. D-glucose diffusion extracellular to periplasm (GLC_Dtex)
   D-glucose [extracellular space] <=> D-glucose [periplasm]

506. D-glucose transport via ABC system, periplasmatic (GLCabcpp), EC 3.6.3.17
   ATP [cytosol] + D-glucose [periplasm] + Water [cytosol] => ADP [cytosol] + D-glucose [cytosol] + proton [cytosol] + hydrogenphosphate [cytosol]

507. D-glucose transport via PEP:Pyr PTS, periplasmatic (GLCptspp)
   D-glucose [periplasm] + Phosphoenolpyruvate [cytosol] => D-Glucose 6-phosphate [cytosol] + Pyruvate [cytosol]

508. L-glutamine diffusion extracellular to periplasm (GLN_Ltex)
   L-glutamine [extracellular space] <=> L-glutamine [periplasm]

509. L-glutamine transport via ABC system, periplasmatic (GLNabcpp), EC 3.6.3.21
   ATP [cytosol] + L-glutamine [periplasm] + Water [cytosol] => ADP [cytosol] + L-glutamine [cytosol] + proton [cytosol] + hydrogenphosphate [cytosol]

510. Galantamine Glucuronide diffusion extracellular to periplasm (GLTMN_GLCtex)
   Galantamine Glucuronide [extracellular space] <=> Galantamine Glucuronide [periplasm]

511. Glucuronate transport in via proton symport Galantamine Glucuronide, periplasmatic (GLTMN_GLCt2pp)
   Galantamine Glucuronide [periplasm] + proton [periplasm] => Galantamine Glucuronide [cytosol] + proton [cytosol]

512. beta-glucuronidase reaction product export Galantamine, periplasmatic (GLTMNtepp)
   Galantamine [cytosol] => Galantamine [periplasm]

513. Galantamine diffusion extracellular to periplasm (GLTMNtex)
   Galantamine [extracellular space] <=> Galantamine [periplasm]

514. L-glutamate diffusion extracellular to periplasm (GLU_Ltex)
   L-glutamate [extracellular space] <=> L-glutamate [periplasm]

515. L-glutamate transport via ABC system, periplasmatic (GLUabcpp), EC 3.6.3.21
   ATP [cytosol] + L-glutamate [periplasm] + Water [cytosol] => ADP [cytosol] + L-glutamate [cytosol] + proton [cytosol] + hydrogenphosphate [cytosol]

516. L-glutamate transport in via proton symport, periplasmatic (GLUt2pp)
   L-glutamate [periplasm] + proton [periplasm] => L-glutamate [cytosol] + proton [cytosol]

517. Major Facilitator (Mfs) Tcdb:2.A.18.6.3, periplasmatic (r1144pp)
   L-glutamate [periplasm] + Sodium [periplasm] => L-glutamate [cytosol] + Sodium [cytosol]

518. Glycyl-L-asparagine diffusion extracellular to periplasm (GLYASNtex)
   Glycyl-L-asparagine [extracellular space] <=> Glycyl-L-asparagine [periplasm]

519. Glycyl-L-asparagine transport via ABC system, periplasmatic (GLYASNabcpp)
   ATP [cytosol] + Glycyl-L-asparagine [periplasm] + Water [cytosol] => ADP [cytosol] + Glycyl-L-asparagine [cytosol] + proton [cytosol] + hydrogenphosphate [cytosol]

520. Glycyl-L-aspartate diffusion extracellular to periplasm (GLYASPtex)
   Glycyl-L-aspartate [extracellular space] <=> Glycyl-L-aspartate [periplasm]

521. Glycyl-L-aspartate transport via ABC system, periplasmatic (GLYASPabcpp)
   ATP [cytosol] + Glycyl-L-aspartate [periplasm] + Water [cytosol] => ADP [cytosol] + Glycyl-L-aspartate [cytosol] + proton [cytosol] + hydrogenphosphate [cytosol]

522. glycine betaine diffusion extracellular to periplasm (GLYBtex)
   glycine betaine [extracellular space] <=> glycine betaine [periplasm]

523. Glycine betaine transport via ABC system, periplasmatic (GLYBabcpp)
   ATP [cytosol] + glycine betaine [periplasm] + Water [cytosol] => ADP [cytosol] + glycine betaine [cytosol] + proton [cytosol] + hydrogenphosphate [cytosol]

524. Glycerol 3-phosphate diffusion extracellular to periplasm (GLYC3Ptex)
   Glycerol 3-phosphate [extracellular space] <=> Glycerol 3-phosphate [periplasm]

525. sn-Glycerol 3-phosphate transport via ABC system, periplasmatic (GLYC3Pabcpp), EC 3.6.3.20
   ATP [cytosol] + Glycerol 3-phosphate [periplasm] + Water [cytosol] => ADP [cytosol] + Glycerol 3-phosphate [cytosol] + proton [cytosol] + hydrogenphosphate [cytosol]